Staphylococcus aureus subsp. aureus str. Newman SEED model (ModelSEED/ProjectNotebooks): Thiamin biosynthesis
Organism: Staphylococcus aureus subsp. aureus str. Newman
6 reactions and 6 genes.

1. Thiamin hydrolase, EC 3.5.99.2
   H2O + Thiamin <=> H+ + Toxopyrimidine + 4-Methyl-5--2-hydroxyethyl-thiazole  (cytosol)
   Genes: peg.1945

2. ATP:4-amino-5-hydroxymethyl-2-methylpyrimidine 5-phosphotransferase, EC 2.7.1.49
   ATP + Toxopyrimidine <=> ADP + 4-Amino-5-phosphomethyl-2-methylpyrimidine  (cytosol)
   Genes: (peg.539) or (peg.1944)

3. ATP:4-amino-2-methyl-5-phosphomethylpyrimidine phosphotransferase, EC 2.7.4.7
   ATP + 4-Amino-5-phosphomethyl-2-methylpyrimidine <=> ADP + 4-Amino-2-methyl-5-diphosphomethylpyrimidine  (cytosol)
   Genes: (peg.539) or (peg.1944)

4. 2-Methyl-4-amino-5-hydroxymethylpyrimidine-diphosphate:4-methyl-5-, EC 2.5.1.3
   H+ + 4-Methyl-5--2-phosphoethyl-thiazole + 4-Amino-2-methyl-5-diphosphomethylpyrimidine <=> PPi + Thiamine phosphate  (cytosol)
   Genes: peg.1942

5. ATP:4-methyl-5-(2-hydroxyethyl)-thiazole 2-phosphotransferase, EC 2.7.1.50
   ATP + 4-Methyl-5--2-hydroxyethyl-thiazole <=> ADP + 4-Methyl-5--2-phosphoethyl-thiazole  (cytosol)
   Genes: peg.1943

6. ATP:thiamin pyrophosphotransferase, EC 2.7.6.2
   ATP + Thiamin <=> AMP + TPP  (cytosol)
   Genes: peg.1098